One subsystem of filtered-Reactions.tbl (DriesClose/Validation-PaRMMoSaHN), a genome-scale metabolic model of an organism or community that the file does not name: 20 reactions and 9 genes.

reaction | equation | compartment | EC | gene rule | PMID
Ethanol:NAD+ oxidoreductase | NAD + Ethanol ⇌ H+ + NADH + Acetaldehyde | cytosol | 1.1.1.1 | BPNJPA_00800 | -
Glycerol:NAD+ oxidoreductase | NAD + Glycerol ⇌ H+ + NADH + D-Glyceraldehyde | cytosol | 1.1.1.1 | BPNJPA_00280 or BPNJPA_00800 or BPNJPA_09320 or BPNJPA_12300 | -
L-Leucine:2-oxoglutarate aminotransferase | 2-Oxoglutarate + L-Leucine ⇌ L-Glutamate + 4MOP | cytosol | 2.6.1.42 | BPNJPA_04765 | -
L-Valine:2-oxoglutarate aminotransferase | 2-Oxoglutarate + L-Valine ⇌ L-Glutamate + 3-Methyl-2-oxobutanoate | cytosol | 2.6.1.42 | BPNJPA_04765 | -
L-Isoleucine:2-oxoglutarate aminotransferase | 2-Oxoglutarate + L-Isoleucine ⇌ L-Glutamate + 3MOP | cytosol | 2.6.1.42 | BPNJPA_04765 | -
Retinol:NAD+ oxidoreductase | NAD + Retinol ⇌ H+ + NADH + Retinal | cytosol | 1.1.1.1 | BPNJPA_00800 | -
Propane-1,3-diol:NAD+ 1-oxidoreductase | H+ + NADH + Propanal ⇌ NAD + Optal | cytosol | 1.1.1.1 | BPNJPA_00800 or BPNJPA_01710 or BPNJPA_01715 or BPNJPA_07535 or BPNJPA_14555 | -
Phenylethylalcohol:NAD+ oxidoreductase | NAD + 2-phenylethanol ⇌ H+ + NADH + alpha-Tolualdehyde | cytosol | 1.1.1.1 | BPNJPA_00800 | -
4-Hydroxyphenylethanol:NAD+ oxidoreductase | NAD + Tyrosol ⇌ H+ + NADH + 4-Hydroxyphenylacetaldehyde | cytosol | 1.1.1.1 | BPNJPA_00800 | -
rxn03282 | NAD + 5beta-Cholestane-3alpha,7alpha,26-triol ⇌ H+ + NADH + 3alpha,7alpha-Dihydroxy-5beta-cholestan-26-al | cytosol | 1.1.1.1 | BPNJPA_00800 | -
3,4-Dihydroxyphenylethyleneglycol:NAD+ oxidoreductase | NAD + 3,4-Dihydroxyphenylethyleneglycol ⇌ H+ + NADH + 3,4-Dihydroxymandelaldehyde | cytosol | 1.1.1.1 | BPNJPA_00800 | -
3-Methylbutanol:NAD(P) oxidoreductase | NAD + Isoamyl alcohol ⇌ H+ + NADH + 3-Methylbutanal | cytosol | 1.1.1.1 | BPNJPA_00800 | -
1-hydroxymethylnaphthalene:NAD+ oxidoreductase | NAD + 1-Naphthalenemethanol ⇌ H+ + NADH + 1-Naphthaldehyde | cytosol | 1.1.1.1 | BPNJPA_00800 | -
(2-naphthyl)methanol:NAD+ oxidoreductase | NAD + (2-Naphthyl)methanol ⇌ H+ + NADH + 2-Naphthaldehyde | cytosol | 1.1.1.1 | BPNJPA_00800 | -
Trichloroethanol:NAD+ oxidoreductase | H+ + NADH + Chloral hydrate → H2O + NAD + Trichloroethanol | cytosol | 1.1.1.1 | BPNJPA_00800 | -
alcophosphamide:NAD+ oxidoreductase | H+ + NADH + Aldophosphamide ⇌ NAD + Alcophosphamide | cytosol | 1.1.1.1 | BPNJPA_00800 | -
2-phenyl-1,3-propanediol monocarbamate:NAD+ oxidoreductase | NAD + 2-Phenyl-1,3-propanediol monocarbamate ⇌ H+ + NADH + 3-Carbamoyl-2-phenylpropionaldehyde | cytosol | 1.1.1.1 | BPNJPA_00800 | -
4-hydroxy-5-phenyltetrahydro-1,3-oxazin-2-one:NAD+ oxidoreductase | NAD + 4-Hydroxy-5-phenyltetrahydro-1,3-oxazin-2-one ⇌ H+ + NADH + 5-Phenyl-1,3-oxazinane-2,4-dione | cytosol | 1.1.1.1 | BPNJPA_00800 | -
trans-3-Chloro-2-propene-1-ol:NAD+ oxidoreductase | NAD + trans-3-Chloro-2-propene-1-ol ⇌ H+ + NADH + 3-Chloroallyl aldehyde | cytosol | 1.1.1.1 | BPNJPA_00800 | -
cis-3-Chloro-2-propene-1-ol:NAD+ oxidoreductase | NAD + cis-3-Chloro-2-propene-1-ol ⇌ H+ + NADH + cis-3-Chloroallyl aldehyde | cytosol | 1.1.1.1 | BPNJPA_00800 | -

Genes: BPNJPA_00800, BPNJPA_00280, BPNJPA_09320, BPNJPA_12300, BPNJPA_04765, BPNJPA_01710, BPNJPA_01715, BPNJPA_07535, BPNJPA_14555

Subsystem: L-leucine degradation III